Reactions with no subsystem in Bifidobacterium dentium ATCC 27678
Subsystem of AGORA 1.03 Bifidobacterium dentium ATCC 27678, a genome-scale metabolic model of Bifidobacterium dentium ATCC 27678. It holds 3 reactions and 9 genes.

- ADP [cytosol] + 4 H+ [extracellular space] + phosphate [cytosol] -> ATP [cytosol] + H2O [cytosol] + 3 H+ [cytosol]. ATP synthase (four protons for one ATP), encoded by 6666666.58910.peg.1033 and 6666666.58910.peg.1035 and 6666666.58910.peg.1034 and 6666666.58910.peg.1038 and 6666666.58910.peg.1037 and 6666666.58910.peg.1036 and 6666666.58910.peg.1032 and 6666666.58910.peg.1039.
- Reduced ferredoxin + NADP+ <-> Oxidized ferredoxin + H+ + NADPH in the cytosol. ferredoxin oxidoreductase, encoded by 6666666.58910.peg.668.
- 0.0030965 10-Formyltetrahydrofolate + 0.0030965 2-Demethylmenaquinone 8 + 0.0030965 5-Methyltetrahydrofolate + 0.0030965 acyl carrier protein + 0.025011 Peptidoglycan polymer (n subunits) + 0.0030965 Adenosylcobalamin + 0.42793 L-alanine + 0.0030965 S-Adenosyl-L-methionine + 0.2467 L-argininium(1+) + 0.20083 L-asparagine + 0.20083 L-aspartate(1-) + 40.1102 ATP + 0.0030965 calcium(2+) + 0.0030965 Chloride + 0.010648 cardiolipin (tetraoctadecanoyl, n-C18:0) + 0.010648 cardiolipin (14-methyl-hexadecanoyl, anteiso-C17) + 0.010648 cardiolipin (15-methyl-hexadecanoyl, iso-C17) + 0.0030965 CoA + 0.0030965 Co2+ + 0.025011 core oligosaccharide lipid A + 0.084104 CTP + 0.0030965 Cu2+ + 0.076146 L-cysteine + 0.016021 dATP + 0.016021 dCTP + 0.016021 dGTP + DNA replication + 0.016021 dTTP + 0.0030965 FAD + 0.0030965 Fe2+ + 0.0030965 Fe3+ + 0.21909 L-glutamine + 0.21909 L-glutamate(1-) + 0.50987 Glycine + 0.0030965 Reduced glutathione + 0.13541 GTP + 35.5403 H2O + 0.079264 L-histidine + 0.2418 L-isoleucine + 0.0030965 potassium + 0.37539 L-leucine + 0.28544 L-lysinium(1+) + 0.1278 L-methionine + 0.0030965 magnesium + 0.0030965 Mn2+ + 0.0030965 Menaquinone 8 + 0.0030965 NAD+ + 0.0030965 NADP+ + 0.010648 phosphatidylethanolamine (dioctadecanoyl, n-C18:0) + 0.010648 Phosphatidylethanolamine (14-methyl-hexadecanoyl, anteiso-C17) + 0.010648 Phosphatidylethanolamine (15-methyl-hexadecanoyl, iso-C17) + 0.010648 Phosphatidylglycerol (dioctadecanoyl, n-C18:0) + 0.010648 Phosphatidylglycerol (14-methyl-hexadecanoyl, anteiso-C17) + 0.010648 Phosphatidylglycerol (15-methyl-hexadecanoyl, iso-C17) + 0.15452 L-phenylalanine + 0.0030965 Protoheme + 0.18435 L-proline + Protein biosynthesis + 0.0030965 Putrescine + 0.0030965 Pyridoxal 5-phosphate + 0.0030965 Ubiquinone-8 + 0.0030965 Riboflavin + RNA transcription + 0.17946 L-serine + 0.0030965 Siroheme + 0.0030965 sulfate + 0.0030965 Spermidine + 0.0030965 5,6,7,8-Tetrahydrofolate + 0.0030965 Thiamine diphosphate + 0.21107 L-threonine + 0.047202 L-tryptophan + 0.12068 L-tyrosine + 0.025011 Undecaprenyl diphosphate + 0.090832 UTP + 0.35223 L-valine + 0.0030965 Zinc -> 0.025011 Peptidoglycan polymer (n-1 subunits) + 40 ADP + 0.0030965 apoprotein + Produced biomass + 0.0030965 Cobinamide + 0.0030965 5,6-Dimethylbenzimidazole + 40 H+ + 39.9969 phosphate + 0.4846 Diphosphate in the cytosol. biomass345, no gene assigned.

Genes: 6666666.58910.peg.1033, 6666666.58910.peg.1035, 6666666.58910.peg.1034, 6666666.58910.peg.1038, 6666666.58910.peg.1037, 6666666.58910.peg.1036, 6666666.58910.peg.1032, 6666666.58910.peg.1039, 6666666.58910.peg.668